One subsystem of AGORA2 Helicobacter pylori PeCan4, a genome-scale metabolic model of Helicobacter pylori PeCan4, version 2.01: 15 reactions and 18 genes.
Reactions are grouped by the subsystem they have in other AGORA2 strains.

reaction | equation | compartment | EC | gene rule | PMID
aconitase (half-reaction A, Citrate hydro-lyase) | Citrate ⇌ cis-Aconitate + H2O | cytoplasm | 4.2.1.3 | HPPC_RS03755 | -
aconitase (half-reaction B, Isocitrate hydro-lyase) | cis-Aconitate + H2O ⇌ Isocitrate | cytoplasm | 4.2.1.3 | HPPC_RS03755 | -
Isocitrate Dehydrogenase (NADP) | Isocitrate + NADP+ → 2-Oxoglutarate + CO2 + NADPH | cytoplasm | 1.1.1.42 | 765963.4.29_7.peg | -
2-oxoglutarate synthase (rev) | CO2 + Reduced ferredoxin + Succinyl-CoA ⇌ 2-Oxoglutarate + CoA + Oxidized ferredoxin + H+ | cytoplasm | 1.2.7.3 | 765963.4.591_16.peg or 765963.4.592_14.peg or 765963.4.593_15.peg or 765963.4.594_17.peg | -
Oxaloacetate synthase, reversible | Citrate + CoA + H+ ⇌ Acetyl-CoA + H2O + Oxaloacetate | cytoplasm | 2.3.3.1, 2.3.3.3, 4.1.3.7 | 765963.4.28.peg | -
(S)-Malate:FAD oxidoreductase | FAD + L-malate ⇌ FADH2 + Oxaloacetate | cytoplasm | 1.1.5.4 | WP_000061451.1 or HPPC_RS00430 | -
ITP oxaloacetate carboxy lyase adding ITP phosphoenolpyruvate forming, irreversible | ITP(3-) + Oxaloacetate → CO2 + IDP(3-) + Phosphoenolpyruvate | cytoplasm | - | HPPC_RS04075 | -
succinate dehyrdogenase | FADH2 + Ubiquinone-8 ⇌ FAD + Ubiquinol-8 | cytoplasm | 1.3.99.1 | HPPC_RS00935 and HPPC_RS00930 | -
fumarate reductase | Fumarate + Menaquinol 8 → Menaquinone 8 + Succinate | cytoplasm | 1.3.99.1 | 765963.4.199_22.peg or 765963.4.200_25.peg | -
Malate dehydrogenase (menaquinone 8 as acceptor) | L-malate + Menaquinone 8 → Menaquinol 8 + Oxaloacetate | cytoplasm | 1.1.5.4 | 765963.4.93_40.peg | -
succinate dehydrogenase | FAD + Succinate ⇌ FADH2 + Fumarate | cytoplasm | 1.3.5.2 | (HPPC_RS00930 and HPPC_RS00935 and unknown gene) or WP_000705989.1 | -
fumarate reductase | 2-Demethylmenaquinol 8 + Fumarate → 2-Demethylmenaquinone 8 + Succinate | cytoplasm | 1.3.99.1 | 765963.4.199_22.peg or 765963.4.200_25.peg | -
fumarate reductase | Fumarate + Ubiquinol-8 → Ubiquinone-8 + Succinate | cytoplasm | 1.3.99.1 | - | -
Fumarase | Fumarate + H2O ⇌ L-malate | cytoplasm | 4.2.1.2 | 765963.4.1319_36.peg or 765963.4.715_36.peg | -
Malate dehydrogenase (ubiquinone 8 as acceptor) | L-malate + Ubiquinone-8 → Oxaloacetate + Ubiquinol-8 | cytoplasm | 1.1.5.4 | 765963.4.93_40.peg | -

Subsystem: Citric acid cycle